Fluorobenzoate degradation - Enterobacter sp. T2
KEGG pathway enz00364
Organism: Enterobacter sp. T2 (Prokaryotes > Bacteria > Enterobacteria > Enterobacter)
Projected from a reference pathway through KEGG orthologs, so not all of it need apply to this organism.
Only part of this genome's gene assignments is listed here.
Class: Metabolism > Xenobiotics biodegradation and metabolism

Reactions
  5-Fluoromuconolactone => 2-Maleylacetate. 5-Fluoromuconolactone + H2O <=> 2-Maleylacetate + Hydrofluoric acid (R08120, EC 3.1.1.45). Catalysed by carboxymethylenebutenolidase: G0034_22100.
  4-Fluoromuconolactone => 2-Maleylacetate. 4-Fluoromuconolactone + H2O <=> 2-Maleylacetate + Hydrofluoric acid (R08121, EC 3.1.1.45). Catalysed by carboxymethylenebutenolidase: G0034_22100.
